A KEGG organism pathway
Organism: Pseudoalteromonas sp. PS1M3 (Prokaryotes > Bacteria > other Gammaproteobacteria > Pseudoalteromonas)
The steps and any description are KEGG's general ones. This genome's genes are matched to them by orthology.
Only part of this genome's gene assignments is listed here.

## Reaction sequence 1 (genes listed for only part of it)
1. Pyruvate => (S)-2-Acetolactate. (S)-2-Acetolactate + CO2 <=> 2 Pyruvate (R00226, EC 2.2.1.6). Catalysed by acetolactate synthase I/II/III large subunit: ilvG (PS1M3_02700), ilvB-1 (PS1M3_37930); acetolactate synthase I/III small subunit: ilvH (PS1M3_37920); acetolactate synthase II small subunit: ilvM (PS1M3_02710).
2. (S)-2-Acetolactate <=> 3-Hydroxy-3-methyl-2-oxobutanoic acid (R05071, EC 1.1.1.86). Catalysed by ketol-acid reductoisomerase: ilvC (PS1M3_08690).
3. 3-Hydroxy-3-methyl-2-oxobutanoic acid <=> (R)-2,3-Dihydroxy-3-methylbutanoate. (R)-2,3-Dihydroxy-3-methylbutanoate + NADP+ <=> 3-Hydroxy-3-methyl-2-oxobutanoic acid + NADPH + H+ (R04440, EC 1.1.1.86). Catalysed by ketol-acid reductoisomerase: ilvC.
  Alternative to steps 2-3: (S)-2-Acetolactate => (R)-2,3-Dihydroxy-3-methylbutanoate. (R)-2,3-Dihydroxy-3-methylbutanoate + NADP+ <=> (S)-2-Acetolactate + NADPH + H+ (R04439, EC 1.1.1.86). Catalysed by ketol-acid reductoisomerase: ilvC.
4. (R)-2,3-Dihydroxy-3-methylbutanoate => 3-Methyl-2-oxobutanoic acid. (R)-2,3-Dihydroxy-3-methylbutanoate <=> 3-Methyl-2-oxobutanoic acid + H2O (R04441, EC 4.2.1.9). Catalysed by dihydroxy-acid dehydratase: ilvD (PS1M3_02720).
5. 3-Methyl-2-oxobutanoic acid => L-Valine. Reaction R01214.
6. New starting compound: 2-Oxobutanoate => (S)-2-Aceto-2-hydroxybutanoate. Pyruvate + 2-Oxobutanoate <=> (S)-2-Aceto-2-hydroxybutanoate + CO2 (R08648, EC 2.2.1.6). Catalysed by acetolactate synthase I/II/III large subunit: ilvG, ilvB-1; acetolactate synthase I/III small subunit: ilvH; acetolactate synthase II small subunit: ilvM.
7. (S)-2-Aceto-2-hydroxybutanoate <=> (R)-3-Hydroxy-3-methyl-2-oxopentanoate (R05069, EC 1.1.1.86). Catalysed by ketol-acid reductoisomerase: ilvC.
8. (R)-3-Hydroxy-3-methyl-2-oxopentanoate <=> (R)-2,3-Dihydroxy-3-methylpentanoate. (R)-2,3-Dihydroxy-3-methylpentanoate + NADP+ <=> (R)-3-Hydroxy-3-methyl-2-oxopentanoate + NADPH + H+ (R05068, EC 1.1.1.86). Catalysed by ketol-acid reductoisomerase: ilvC.
9. (R)-2,3-Dihydroxy-3-methylpentanoate => (S)-3-Methyl-2-oxopentanoic acid. (R)-2,3-Dihydroxy-3-methylpentanoate <=> (S)-3-Methyl-2-oxopentanoic acid + H2O (R05070, EC 4.2.1.9). Catalysed by dihydroxy-acid dehydratase: ilvD.
10. (S)-3-Methyl-2-oxopentanoic acid => L-Isoleucine. Reaction R02199.

## Reaction sequence 2
1. 3-Methyl-2-oxobutanoic acid + Acetyl-CoA => alpha-Isopropylmalate. alpha-Isopropylmalate + CoA <=> Acetyl-CoA + 3-Methyl-2-oxobutanoic acid + H2O (R01213, EC 2.3.3.13). Catalysed by 2-isopropylmalate synthase: leuA (PS1M3_01210).
2. alpha-Isopropylmalate <=> (2R,3S)-3-Isopropylmalate. alpha-Isopropylmalate <=> 2-Isopropylmaleate + H2O (R03968, EC 4.2.1.33). Catalysed by 3-isopropylmalate/(R)-2-methylmalate dehydratase large subunit: leuC (PS1M3_01230); 3-isopropylmalate/(R)-2-methylmalate dehydratase small subunit: leuD (PS1M3_01240). Then: (2R,3S)-3-Isopropylmalate <=> 2-Isopropylmaleate + H2O (R04001, EC 4.2.1.33). Catalysed by 3-isopropylmalate/(R)-2-methylmalate dehydratase large subunit: leuC; 3-isopropylmalate/(R)-2-methylmalate dehydratase small subunit: leuD.
3. (2R,3S)-3-Isopropylmalate => 4-Methyl-2-oxopentanoate. (2R,3S)-3-Isopropylmalate + NAD+ <=> (2S)-2-Isopropyl-3-oxosuccinate + NADH + H+ (R04426, EC 1.1.1.85). Catalysed by 3-isopropylmalate dehydrogenase: leuB (PS1M3_01220). Then: 4-Methyl-2-oxopentanoate + CO2 <=> (2S)-2-Isopropyl-3-oxosuccinate (R01652). Non-enzymatic.

## Reaction sequence 3 (genes listed for only part of it)
1. Pyruvate => (R)-2-Methylmalate. Reaction R07399.
2. (R)-2-Methylmalate => 2-Methylmaleate. (R)-2-Methylmalate <=> 2-Methylmaleate + H2O (R03896, EC 4.2.1.35). Catalysed by 3-isopropylmalate/(R)-2-methylmalate dehydratase large subunit: leuC; 3-isopropylmalate/(R)-2-methylmalate dehydratase small subunit: leuD.
3. 2-Methylmaleate => D-erythro-3-Methylmalate. 2-Methylmaleate + H2O <=> D-erythro-3-Methylmalate (R03898, EC 4.2.1.35). Catalysed by 3-isopropylmalate/(R)-2-methylmalate dehydratase large subunit: leuC; 3-isopropylmalate/(R)-2-methylmalate dehydratase small subunit: leuD.
4. D-erythro-3-Methylmalate => 2-Oxobutanoate. 2-Oxobutanoate + CO2 + NADH + H+ <=> D-erythro-3-Methylmalate + NAD+ (R00994, EC 1.1.1.85). Catalysed by 3-isopropylmalate dehydrogenase: leuB.

## Further reactions
  L-Threonine => 2-Oxobutanoate. L-Threonine <=> 2-Oxobutanoate + Ammonia (R00996, EC 4.3.1.19). Catalysed by threonine dehydratase: ilvA (PS1M3_02730).
  3-Methyl-2-oxobutanoic acid <=> L-Valine. L-Valine + Pyruvate <=> 3-Methyl-2-oxobutanoic acid + L-Alanine (R01215, EC 2.6.1.66). Catalysed by valine--pyruvate aminotransferase: avtA (PS1M3_17340).
  3-Methyl-2-oxobutanoic acid => L-Valine. L-Valine + H2O + NAD+ <=> 3-Methyl-2-oxobutanoic acid + Ammonia + NADH + H+ (R01434, EC 1.4.1.9). Catalysed by leucine dehydrogenase: ldh (PS1M3_19700).
  (S)-3-Methyl-2-oxopentanoic acid => L-Isoleucine. L-Isoleucine + NAD+ + H2O <=> (S)-3-Methyl-2-oxopentanoic acid + Ammonia + NADH + H+ (R02196, EC 1.4.1.9). Catalysed by leucine dehydrogenase: ldh.
  L-Leucine <=> 4-Methyl-2-oxopentanoate. L-Leucine + H2O + NAD+ <=> 4-Methyl-2-oxopentanoate + Ammonia + NADH + H+ (R01088, EC 1.4.1.9). Catalysed by leucine dehydrogenase: ldh.

The pathway described above: Valine, leucine and isoleucine biosynthesis - Pseudoalteromonas sp. PS1M3
KEGG pathway psps00290
Class: Metabolism > Amino acid metabolism

## Modules complete in this genome
  Valine/isoleucine biosynthesis, pyruvate => valine / 2-oxobutanoate => isoleucine (M00019)
  Isoleucine biosynthesis, threonine => 2-oxobutanoate => isoleucine (M00570)
  Leucine biosynthesis, 2-oxoisovalerate => 2-oxoisocaproate (M00432)
